One subsystem of KBase model GCF_000317835.1, a genome-scale metabolic model of Deinococcus peraridilitoris DSM 19664: 4 reactions and 4 genes.
The model file names no subsystems; reactions are grouped by the subsystem or pathway that their identifiers have in BiGG, VMH, KEGG or MetaCyc, so a group may be only a fragment of its pathway.

- ATP + N2-Acetyl-L-aminoadipate ⇌ ADP + N2-Acetyl-L-aminoadipyl-delta-phosphate in the cytosol. N2-acetyl-L-aminoadipate kinase (EC 2.7.2.-), encoded by DEIPE_RS13435.
- NADPH + H+ + N2-Acetyl-L-aminoadipyl-delta-phosphate → NADP + Phosphate + N2-Acetyl-L-aminoadipate semialdehyde in the cytosol. rxn04658 (EC 1.2.1.-), encoded by DEIPE_RS13465.
- L-Glutamate + N2-Acetyl-L-aminoadipate semialdehyde ⇌ 2-Oxoglutarate + N2-Acetyl-L-lysine in the cytosol. rxn04659 (EC 2.6.1.-), encoded by DEIPE_RS13355.
- H2O + N2-Acetyl-L-lysine ⇌ Acetate + L-Lysine in the cytosol. rxn04660 (EC 3.5.1.-), encoded by DEIPE_RS02540.

Subsystem: L-lysine biosynthesis V